One subsystem of 1343064.4 (emmamglass/PATHGENN), a genome-scale metabolic model of Staphylococcus aureus subsp. aureus ST772-MRSA-V: 9 reactions and 13 genes.
The model file names no subsystems; reactions are grouped by the subsystem or pathway that their identifiers have in BiGG, VMH, KEGG or MetaCyc, so a group may be only a fragment of its pathway.
Gene identifiers with a prefix, such as sau:SA1924, appear to be sequence matches in KEGG and can belong to other species.

reaction | equation | compartment | EC | gene rule | PMID
2,5-dioxopentanoate:NADP+ 5-oxidoreductase | 2,5-Dioxopentanoate + NADP + H2O ⇌ NADPH + 2-Oxoglutarate + 2 H+ | cytosol | 1.2.1.26, 1.2.1.3 | sau:SA1924 or sau:SA0162 or sue:SAOV_2023 | -
CTP:D-ribitol-5-phosphate cytidylyltransferase | Ribitol 5-phosphate + CTP ⇌ CDP-ribitol + PPi | cytosol | 2.7.7.40 | sau:SA0245 or sau:SA0241 | -
D-Ribitol-5-phosphate:NADP+ 2-oxidoreductase | NADP + Ribitol 5-phosphate ⇌ NADPH + H+ + D-Ribulose5-phosphate | cytosol | 1.1.1.137, 1.1.1.405 | sue:SAOV_0191 or sam:MW0232 | -
ATP:D-ribulose 5-phosphotransferase | alpha-D-Ribulose + ATP ⇌ ADP + H+ + D-Ribulose5-phosphate | cytosol | 2.7.1.16 | sau:SA0510 | -
GALU | UTP + Glucose-1-phosphate ⇌ PPi + UDP-glucose | cytosol | 2.7.7.9 | sam:MW2419 | -
2,3-cis-polyol(DPN) dehydrogenase (C3-5) | Xylitol + NAD ⇌ D-Lyxulose + NADH + H+ | cytosol | 1.1.1.9 | sac:SACOL0235 or sam:MW0224 | -
ATP:L-ribulose 5-phosphotransferase | L-Ribulose + ATP ⇌ L-ribulose-5-phosphate + ADP + H+ | cytosol | 2.7.1.16 | sau:SA0510 | -
Ribulose Phosphate 3 Epimerase | L-ribulose-5-phosphate ⇌ L-Xylulose 5-phosphate | cytosol | 5.-.-.-, 5.1.3.1, 5.1.3.22 | src:M271_39285 | -
D-Altronate:NAD+ 3-oxidoreductase | D-Altronate + NAD ⇌ D-Tagaturonate + NADH + H+ | cytosol | 1.1.1.58 | sbu:SpiBuddy_3010 | -

Genes: sau:SA1924, sau:SA0162, sue:SAOV_2023, sau:SA0245, sau:SA0241, sue:SAOV_0191, sam:MW0232, sam:MW2419, sac:SACOL0235, sam:MW0224, sau:SA0510, src:M271_39285, sbu:SpiBuddy_3010

Subsystem: Pentose and glucuronate interconversions